AGORA2 Lactobacillus casei A2 362: Xenobiotics metabolism
Organism: Lactobacillus casei A2 362
31 reactions and 25 genes.
Reactions are grouped by the subsystem they have in other AGORA2 strains.

- 5-Aminoimidazole + CO2 <-> 4-Amino-5-imidazolecarboxylic acid + H+ in the cytoplasm. 5-Amino-4-imidazole carboxylate synthase, encoded by WP_003581415.1.
- Aldophosphamide + H+ + NADH <-> Alcophosphamide + NAD+ in the cytoplasm. alcophosphamide:NAD+ oxidoreductase, encoded by WP_003577982.1 or LCA2362_RS0100835 or LCA2362_RS0111565.
- N(alpha)-Benzyloxycarbonyl-L-leucine + H2O + H+ <-> Hydroxymethylbenzene|Phenylcarbinol|Phenylmethanol|Benzenemethanol|alpha-Hydroxytoluene|Benzyl alcohol + CO2 + L-leucine in the cytoplasm. N(alpha)-Benzyloxycarbonyl-L-leucine urethanehydrolase, encoded by LCA2362_RS0108185 or WP_003579328.1.
- H2O + NAD+ + o-Formylbenzoic acid <-> 2 H+ + NADH + Phthalate in the cytoplasm. 2-carboxybenzaldehyde dehydrogenase, encoded by WP_003577304.1 or LCA2362_RS0113860.
- 2-Hydroxymuconate semialdehyde + CO2 <-> 3-Carboxy-2-hydroxymuconate semialdehyde + H+ in the cytoplasm. 3-Carboxy-2-hydroxymuconate semialdehyde decarboxylase, encoded by WP_003581415.1.
- Bis(4-chlorophenyl)methane + CO2 <-> Bis(4-chlorophenyl)acetate + H+ in the cytoplasm. Bis(4-chlorophenyl)methane carboxylase, encoded by WP_003581415.1.
- cis-3-Chloro-2-propene-1-ol + NAD+ <-> cis-3-Chloroallyl aldehyde + H+ + NADH in the cytoplasm. cis-3-Chloro-2-propene-1-ol:NAD+ oxidoreductase, encoded by LCA2362_RS0100835 or WP_003577982.1 or LCA2362_RS0111565.
- Cyclopropylmelamine + H2O + H+ <-> N-Cyclopropylammeline + Ammonium in the cytoplasm. Cyromazine hydrolase, encoded by LCA2362_RS0101380.
- N-Cyclopropylammeline + H2O + H+ <-> N-Cyclopropylammelide + Ammonium in the cytoplasm. N-Cyclopropylammeline Hydrolase, encoded by LCA2362_RS0101380.
- N-Cyclopropylammelide + H2O + H+ <-> Cyanuric acid + Cyclopropylamine in the cytoplasm. N-Cyclopropylammelide Hydrolase, encoded by LCA2362_RS0101380.
- Dichloromethane + H2O <-> 2 Hydrochloric Acid + formaldehyde in the cytoplasm. Dichloromethane chloride-lyase (chloride-hydrolysing), encoded by WP_003564144.1 or LCA2362_RS0106480.
- formaldehyde + Mycothiol + NAD+ <-> H+ + NADH + S-Formylmycothiol in the cytoplasm. formaldehyde:NAD+ oxidoreductase (mycothiol-formylating), encoded by LCA2362_RS0113860 or WP_003577304.1.
- 5-Deoxy-5-fluorocytidine + H2O + H+ <-> 5-Deoxy-5-fluorouridine + Ammonium in the cytoplasm. 5-deoxy-5-fluorocytidine aminohydrolase, encoded by LCA2362_RS0105560.
- N-Formimino-L-aspartate <-> H2O + Imidazolone acetate in the cytoplasm. N-Formimino-L-aspartate hydroxylase, encoded by WP_003580728.1 or LCA2362_RS0108610.
- 5-Fluorouracil + H+ + 5-Phospho-alpha-D-ribose 1-diphosphate <-> 5-Fluorouridine monophosphate + Diphosphate in the cytoplasm. 5-fluorouridine monophosphate:diphosphate phospho-alpha-D-ribosyl-transferase, encoded by LCA2362_RS0103690 or WP_003579697.1.
- ATP + Guanidinoethyl methyl phosphate <-> ADP + H+ + N-Phosphoguanidinoethyl methyl phosphate in the cytoplasm. ATP:guanidinoethyyl-methyl-phosphate phosphotransferase, encoded by LCA2362_RS0108160.
- epsilon-Caprolactam + H2O <-> 6-Aminohexanoate in the cytoplasm. 2-Hydroxy-cyclohexan-1-one amidohydrolase, encoded by LCA2362_RS0108610 or WP_003580728.1.
- H+ + 2-Hydroxy-1,3-benzenedicarboxylic acid <-> CO2 + Salicylic acid, o-Hydroxybenzoic acid in the cytoplasm. 2-Hydroxyisophthalate Decarboxylase, encoded by WP_003581415.1.
- Chloral Hydrate + H+ + NADH -> Trichloroethanol + H2O + NAD+ in the cytoplasm. Trichloroethanol:NAD+ Oxidoreductase (EC 1.1.1.1), encoded by LCA2362_RS0111565 or WP_003577982.1 or LCA2362_RS0100835.
- 2-Hydroxy-4-hydroxymethyl-benzaldehyde + H2O + NAD+ <-> 4-Hydroxymethylsalicylate + 2 H+ + NADH in the cytoplasm. 4-Hydroxymethylsalicylaldehyde: NAD+ Oxidoreductase, encoded by WP_003577304.1 or LCA2362_RS0113860.
- 1-Hydroxy-2-naphthaldehyde + H2O + NAD+ <-> 1-Hydroxy-2-naphthoate + 2 H+ + NADH in the cytoplasm. 1-Hydroxy-2-naphthaldehyde: NAD+ Oxidoreductase, encoded by LCA2362_RS0113860 or WP_003577304.1.
- 4-Hydroxy-5-phenyltetrahydro-1,3-oxazin-2-one + NAD+ <-> 5-Phenyl-1,3-oxazinane-2,4-dione + H+ + NADH in the cytoplasm. 4-hydroxy-5-phenyltetrahydro-1,3-oxazin-2-one:NAD+ oxidoreductase, encoded by LCA2362_RS0100835 or WP_003577982.1 or LCA2362_RS0111565.
- ATP + Deoxy-5-methylcytidylate <-> 5-Methyldeoxycytidine diphosphate + ADP in the cytoplasm. ATP:5-methyldeoxycytidine-5-phosphate phosphotransferase, encoded by WP_003565806.1.
- H2O + 2-Hydroxy-3-methylbenzaldehyde + NAD+ <-> 3-Methylsalicylate + 2 H+ + NADH in the cytoplasm. 3-Methylsalicylaldehyde: NAD+ Oxidoreductase, encoded by WP_003577304.1 or LCA2362_RS0113860.
- 1-Naphthaldehyde + H2O + NAD+ <-> alpha-Naphthoic acid + 2 H+ + NADH in the cytoplasm. 1-Naphthaldehyde: NAD+ Oxidoreductase, encoded by LCA2362_RS0113860 or WP_003577304.1.
- 2-Naphthaldehyde + H2O + NAD+ <-> beta-Naphthoic acid + 2 H+ + NADH in the cytoplasm. 2-Naphthaldehyde: NAD+ Oxidoreductase, encoded by WP_003577304.1 or LCA2362_RS0113860.
- 2-Phenyl-1,3-propanediol monocarbamate + NAD+ <-> 3-Carbamoyl-2-phenylpropionaldehyde + H+ + NADH in the cytoplasm. 2-phenyl-1,3-propanediol monocarbamate:NAD+ oxidoreductase, encoded by LCA2362_RS0111565 or LCA2362_RS0100835 or WP_003577982.1.
- ATP + Streptomycin <-> ADP + Streptomycin 6-phosphate in the cytoplasm. ATP:streptomycin 6-phosphotransferase, encoded by LCA2362_RS0102935.
- NAD+ + trans-3-Chloro-2-propene-1-ol <-> H+ + NADH + trans-3-Chloroallyl aldehyde in the cytoplasm. trans-3-Chloro-2-propene-1-ol:NAD+ oxidoreductase, encoded by LCA2362_RS0111565 or LCA2362_RS0100835 or WP_003577982.1.
- 6-Thioinosine 5-monophosphate + H2O + NAD+ <-> 6-Thioxanthine 5-monophosphate + H+ + NADH in the cytoplasm. 6-thioinosine 5-monophosphate:NAD+ oxidoreductase, encoded by WP_003562953.1.
- ATP + Viomycin <-> ADP + H+ + O-Phosphoviomycin in the cytoplasm. ATP:viomycin O-phosphotransferase, encoded by WP_003564476.1 or WP_003578985.1 or LCA2362_RS0101235 or WP_003565665.1 or WP_003566327.1.

Genes: WP_003581415.1, WP_003577982.1, LCA2362_RS0100835, LCA2362_RS0111565, LCA2362_RS0108185, WP_003579328.1, WP_003577304.1, LCA2362_RS0113860, LCA2362_RS0101380, WP_003564144.1, LCA2362_RS0106480, LCA2362_RS0105560, WP_003580728.1, LCA2362_RS0108610, LCA2362_RS0103690, WP_003579697.1, LCA2362_RS0108160, WP_003565806.1, LCA2362_RS0102935, WP_003562953.1, WP_003564476.1, WP_003578985.1, LCA2362_RS0101235, WP_003565665.1, WP_003566327.1